lane122s000601_bin.2.o (franciscozorrilla/soil_auxo), a genome-scale metabolic model of an organism or community that the file does not name: subsystems with one or two reactions
The model file names no subsystems; reactions are grouped by the subsystem or pathway that their identifiers have in BiGG, VMH, KEGG or MetaCyc, so a group may be only a fragment of its pathway.

Ubiquinone and other terpenoid-quinone biosynthesis
- 2-Oxoglutarate + H+ + Isochorismate ⇌ 2-Succinyl-6-hydroxy-2,4-cyclohexadiene-1-carboxylate + CO2 + Pyruvate in the cytosol. 2 succinyl 6 hydroxy 2 4 cyclohexadiene 1 carboxylate synthase (EC 2.2.1.9, 2.5.1.64, 4.1.1.71, 4.1.3.-, 4.2.99.20), encoded by k141_373822_flag_1_multi_4_0000_len_4692_1.

PHAs Metabolism
- (R)-3-Hydroxyoctanoyl-[acyl-carrier protein] + CoA ⇌ Acyl carrier protein + (R)-Hydroxyoctanoyl-CoA in the cytosol. 3 Hydroxyacyl ACPCoA Transacylase, no gene assigned.
- (R)-Hydroxyoctanoyl-CoA ⇌ H2O + Trans-Oct-2-enoyl-CoA in the cytosol. 3 hydroxyacyl Coa dehydratase   3R  3 hydroxyoctanoyl CoA, no gene assigned.

Urea cycle and metabolism of amino groups
- 4-Aminobutanal + H2O + NADP+ ⇌ 4-Aminobutanoate + 2 H+ + NADPH in the cytosol. 4-Aminobutyraldehyde:NAD+ oxidoreductase (EC 1.2.1.3), no gene assigned.

Fructose and mannose metabolism
- ATP + D-Galactose → ADP + D-Galactose 6-phosphate + H+ in the cytosol. A6PAG, no gene assigned.
- NAD+ + D-Sorbitol → D-Fructose + H+ + NADH in the cytosol. D sorbitol dehydrogenase  D fructose producing (EC 1.1.1.14, 1.1.1.15), encoded by k141_418696_flag_1_multi_3_0000_len_2076_3.

Aminosugars metabolism
- N-Acetyl-D-glucosamine 6-phosphate ⇌ N-Acetyl-D-glucosamine 1-phosphate in the cytosol. Phosphoacetylglucosamine mutase (EC 5.4.2.3), no gene assigned.

Carbohydrate Metabolism
- (S)-2-Acetolactate + H+ → R Acetoin + CO2 in the cytosol. Acetolactate decarboxylase (EC 4.1.1.5), no gene assigned.
- Alpha D-glucose ⇌ D-Glucose in the cytosol. Aldose 1-epimerase (EC 5.1.3.3), encoded by k141_114666_flag_1_multi_4_0000_len_1741_2.

Alternate Carbon, Butanediol Metabolism
- R Acetoin + CoA + NAD+ → Acetaldehyde + Acetyl-CoA + H+ + NADH in the cytosol. Acetoin dehydrogenase, encoded by k141_600988_flag_1_multi_4_0000_len_3723_2.

Nucleotides
- DAMP + DATP ⇌ 2 DADP in the cytosol. Adenylate kinase (d form), encoded by k141_596896_flag_1_multi_3_0000_len_1650_2.

IMP Biosynthesis
- 5-amino-1-(5-phospho-D-ribosyl)imidazole + CO2 ⇌ 5-amino-1-(5-phospho-D-ribosyl)imidazole-4-carboxylate + H+ in the cytosol. Phosphoribosylaminoimidazole carboxylase (EC 4.1.1.21), encoded by k141_198244_flag_1_multi_3_0000_len_3434_1 and k141_198244_flag_1_multi_3_0000_len_3434_2.

Glycerolipid metabolism
- D-Glyceraldehyde + H+ + NADPH ⇌ Glycerol + NADP+ in the cytosol. Alcohol dehydrogenase  glycerol  NADP (EC 1.1.1.2, 1.1.1.21, 1.1.1.372, 1.1.1.72), encoded by k141_356822_flag_1_multi_3_0000_len_1360_1 or k141_5865_flag_1_multi_3_0000_len_1877_4.

Methylglyoxal Metabolism
- Dihydroxyacetone phosphate → Methylglyoxal + Phosphate in the cytosol. Methylglyoxal synthase (EC 4.2.3.3), encoded by k141_334332_flag_1_multi_3_0000_len_2853_3 (can also be spontaneous).
- H+ + Methylglyoxal + NADPH → Acetol cytosol + NADP+ in the cytosol. Aldose reductase (methylglyoxal) (EC 1.1.1.-), encoded by k141_343978_flag_1_multi_4_0000_len_2174_2.

Phenylalanine, tyrosine and tryptophan biosynthesis
- Chorismate + Ammonium → Anthranilate + H2O + H+ + Pyruvate in the cytosol. Anthranilate synthase 2 (EC 4.1.3.27), encoded by k141_567831_flag_1_multi_2_0000_len_1899_2.

Sulfur metabolism
- Adenosine 5'-phosphosulfate + Reduced thioredoxin → AMP + 2 H+ + Sulfite + Oxidized thioredoxin in the cytosol. Adenosine 5'-phosphosulfate reductase; (EC 1.8.4.10), encoded by k141_415431_flag_1_multi_4_0000_len_4154_3.
- Methanethiol + 3 H2O + 3 NADP+ ⇌ 4 H+ + Methanesulfonate + 3 NADPH in the cytosol. Metanesulfonate reductase  NADPH2 (EC 1.8.2.2), no gene assigned.

Pentose and glucuronate interconversions
- L-Arabinose + H+ + NADPH → L Arabinitol + NADP+ in the cytosol. Arabinose reductase (EC 1.1.1.2, 1.1.1.21), encoded by k141_626210_flag_1_multi_3_0000_len_2929_1.

ATP-driven transport
- L-Arginine [extracellular space] + ATP [cytosol] + H2O [cytosol] → ADP [cytosol] + L-Arginine [cytosol] + H+ [cytosol] + Phosphate [cytosol]. L-arginine transport via ABC system (EC 3.6.3.21), encoded by k141_466766_flag_1_multi_3_0000_len_2283_2.
- ATP [cytosol] + H2O [cytosol] + Raffinose [extracellular space] → ADP [cytosol] + H+ [cytosol] + Phosphate [cytosol] + Raffinose [cytosol]. Raffinose transport via ABC system (import), no gene assigned.

ROS Detoxification
- 2 Hydrogen peroxide → 2 H2O + O2 in the cytosol. Catalase (EC 1.11.1.21, 1.11.1.6), encoded by k141_473417_flag_1_multi_4_0000_len_8103_1.
- 2 H+ + 2 Superoxide anion → Hydrogen peroxide + O2 in the cytosol. Superoxide dismutase (EC 1.15.1.1), encoded by k141_666226_flag_1_multi_4_0000_len_3359_2 or k141_73886_flag_1_multi_4_0000_len_2370_3.

Cysteine and methionine metabolism
- H+ + O-Phospho-L-serine + Thiosulfate → Phosphate + S-Sulfo-L-cysteine in the cytosol. O-Phospho-L-Serine-dependent S-Suflocysteine Synthase, no gene assigned.
- L-Methionine ⇌ D-Methionine in the cytosol. METRR, no gene assigned.

Membrane bioenergetics
- 2 H+ [cytosol] + Menaquinol 7 [cytosol] + 0.5 O2 [cytosol] → H2O [cytosol] + 2 H+ [extracellular space] + Menaquinone 7 [cytosol]. Menaquinol oxidase  71 protons, encoded by k141_512677_flag_1_multi_3_0000_len_4581_3 or k141_512677_flag_1_multi_3_0000_len_4581_4.
- H+ + Menaquinone 7 + NADH → Menaquinol 7 + NAD+ in the cytosol. NADH dehydrogenase  Menaquinone 7  no proton, encoded by k141_487439_flag_1_multi_4_0000_len_2403_4.

Other Amino Acid Metabolism
- D-Alanine + H2O + O2 → Hydrogen peroxide + Ammonium + Pyruvate in the cytosol. D amino acid oxidase (EC 1.4.3.19, 1.4.3.3), encoded by k141_540752_flag_1_multi_4_0000_len_1891_4.
- L-Alanine + Reduced glutathione → Cys Gly + 5 L Glutamyl L alanine in the cytosol. G glutamyltransferase (EC 2.3.2.2), encoded by k141_286752_flag_1_multi_3_0000_len_1933_1.

Folate biosynthesis
- Dihydroneopterin → 2 Amino 4 hydroxy 6 hydroxymethyl 7 8 dihydropteridine + Glycolaldehyde in the cytosol. Dihydroneopterin aldolase, encoded by k141_640370_flag_1_multi_4_0000_len_2507_2.

Riboflavin metabolism
- GTP + 3 H2O → 2 5 Diamino 6 hydroxy 4 5 phosphoribosylamino pyrimidine + Formate + 2 H+ + Diphosphate in the cytosol. GTP cyclohydrolase II, encoded by k141_595682_flag_1_multi_3_0000_len_1646_1.
- 2 5 Diamino 6 hydroxy 4 5 phosphoribosylamino pyrimidine + H2O + H+ → 5-Amino-6-(5'-phosphoribosylamino)uracil + Ammonium in the cytosol. Diaminohydroxyphosphoribosylaminopyrimidine deaminase, no gene assigned.

Formaldehyde Metabolism
- 2 Formaldehyde + H2O → Formate + H+ + Methanol in the cytosol. Formaldehyde dismutase, no gene assigned.

Iron uptake and metabolism
- Iron (Fe3+) + Pyoverdine P putida specific ⇌ Ferrypyoverdine P putida KT2440 specific in the extracellular space. Ferripyoverdine complex formation  P putida KT2440 specific, spontaneous (no gene).

TCA cycle
- Fumarate + Menaquinol 6 → Menaquinone 6 + Succinate in the cytosol. FRD5 (EC 1.3.99.1), no gene assigned.
- ATP + Bicarbonate + Pyruvate → ADP + H+ + Oxaloacetate + Phosphate in the cytosol. Pyruvate carboxylase (EC 6.4.1.1), encoded by k141_457053_flag_1_multi_4_0000_len_2907_3.

Galactose metabolism
- Beta D-Galactose → D-Galactose in the cytosol. Aldose 1-epimerase (galactose) (EC 5.1.3.3), encoded by k141_114666_flag_1_multi_4_0000_len_1741_2.
- Alpha-D-Galactose 1-phosphate + H+ + UTP ⇌ Diphosphate + UDPgalactose in the cytosol. Galactose 1 phosphate uridylyltransferase (EC 2.7.7.10, 2.7.7.64), no gene assigned.

One carbon pool by folate
- S Aminomethyldihydrolipoylprotein CH6NS2X + 5,6,7,8-Tetrahydrofolate → Dihydrolipolprotein H2S2X + 5,10-Methylenetetrahydrofolate + Ammonium in the cytosol. Glycine cleavage complex (EC 2.1.2.10), encoded by k141_95158_flag_1_multi_2_0000_len_1608_3.

Membrane Metabolism
- 5 L Glutamyl L alanine → 5-Oxoproline + L-Alanine in the cytosol. GGLUCT2, no gene assigned.

Xylan Metabolism
- H2O + Xylan (4 backbone units, 1 glcur side chain) ⇌ D-Glucuronate + Xylotetraose in the cytosol. Alpha-glucuronidase, de-branching xylan, encoded by k141_125026_flag_1_multi_5_0000_len_5627_3.
- 3 H2O + Xylotetraose ⇌ 4 D-Xylose in the cytosol. Exo-xylosidase, no gene assigned.

Glucan Metabolism
- Beta-1,3/1,4-glucan (Barley, n=4, Glc beta1->3,4 Glc) + 3 H2O → 4 D-Glucose in the cytosol. Glucan hydrolysis by beta-1,4- and beta-1,3 glucosidase, encoded by k141_273812_flag_1_multi_4_0000_len_2934_2.
- Beta-1,3/1,4-glucan (Barley, n=6, Glc beta1->3,4 Glc) + 5 H2O → 6 D-Glucose in the cytosol. Glucan hydrolysis by beta-1,4- and beta-1,3 glucosidase, encoded by k141_273812_flag_1_multi_4_0000_len_2934_2.

Glyoxylate Metabolism
- Glyoxylate + H+ + NADH → Glycolate + NAD+ in the cytosol. Glycolate dehydrogenase (NAD) (EC 1.1.1.26, 1.1.1.29, 1.1.1.79), encoded by k141_357888_flag_1_multi_4_0000_len_1554_3.
- Glyoxylate + H+ + NADPH → Glycolate + NADP+ in the cytosol. Glycolate dehydrogenase (NADP) (EC 1.1.1.79), encoded by k141_357888_flag_1_multi_4_0000_len_1554_3.

Glutathione metabolism
- 2 Reduced glutathione + Hydrogen peroxide → Oxidized glutathione + 2 H2O in the cytosol. Glutathione peridoxase (EC 1.11.1.9), encoded by k141_171800_flag_1_multi_4_0000_len_2551_5.
- 5-Oxoproline + ATP + 2 H2O → ADP + L-Glutamate + H+ + Phosphate in the cytosol. 5-Oxoproline amidohydrolase (ATP-hydrolysing) (ir) (EC 3.5.2.9), no gene assigned.

Citrate cycle (TCA cycle)
- Isocitrate + NAD+ ⇌ 2-Oxoglutarate + CO2 + NADH in the cytosol. Isocitrate dehydrogenase (NAD) (EC 1.1.1.286, 1.1.1.41), encoded by k141_196772_flag_1_multi_3_0000_len_1956_1.

Fatty acid elongation
- Acetyl-CoA + 20 H+ + 7 Malonyl CoA + 14 NADPH → 7 CO2 + 8 CoA + 6 H2O + Hexadecanoate (n-C16:0) + 14 NADP+ in the cytosol. B-ketoacyl synthetase (palmitate, n-C16:0) (EC 2.3.1.41, 2.3.1.85), encoded by k141_340649_flag_1_multi_5_0000_len_5355_3 and k141_597898_flag_1_multi_5_0000_len_2238_1.

Respiratory chain
- D-Lactate + Menaquinone 6 → Menaquinol 6 + Pyruvate in the cytosol. LDH D1, encoded by k141_120708_flag_1_multi_3_0000_len_4688_5.
- 3 H+ [cytosol] + Menaquinone 6 [cytosol] + NADPH [cytosol] → 2 H+ [extracellular space] + Menaquinol 6 [cytosol] + NADP+ [cytosol]. NDH 1, encoded by k141_270604_flag_1_multi_2_0000_len_2666_1.

Starch and sucrose metabolism
- H2O + Maltose → 2 D-Glucose in the cytosol. Alpha glucosidase (EC 3.2.1.20), no gene assigned.

Polyprenyl Metabolism
- 2-C-methyl-D-erythritol 2,4-cyclodiphosphate + H+ → 1-hydroxy-2-methyl-2-(E)-butenyl 4-diphosphate + H2O in the cytosol. 2C-methyl-D-erythritol 2,4 cyclodiphosphate dehydratase, no gene assigned.

Inositol phosphate metabolism
- D-Glucose 6-phosphate → 1D-myo-Inositol 1-phosphate in the cytosol. Myo Inositol 1 phosphate synthase (EC 5.5.1.4), no gene assigned.

1 2 Propanediol Catabolism
- CoA + NAD+ + Propanal → H+ + NADH + Propanoyl-CoA in the cytosol. Methylmalonate-semialdehyde dehydrogenase (propanol) (EC 1.2.1.87), encoded by k141_4968_flag_1_multi_3_0000_len_1650_2.

Inositol Metabolism
- CoA + Malonate semialdehyde + NAD+ → Acetyl-CoA + CO2 + NADH in the cytosol. Methylmalonate-semialdehyde dehydrogenase (malonic semialdehyde) (EC 1.2.1.18, 1.2.1.27), encoded by k141_4968_flag_1_multi_3_0000_len_1650_2.

Nicotinate and nicotinamide metabolism
- H+ + Nicotinate + 5-Phospho-alpha-D-ribose 1-diphosphate ⇌ Nicotinate D-ribonucleotide + Diphosphate in the cytosol. NAPRTase (rev) (EC 2.4.2.11), encoded by k141_366894_flag_1_multi_3_0000_len_1524_1.

Other
- H+ + Ammonia ⇌ Ammonium in the cytosol. Ammomnium proton dissociation, spontaneous (no gene).

NO3 transport
- Nitrate [extracellular space] ⇌ Nitrate [cytosol]. Nitrate transport, extracellular, no gene assigned.

Biomass and maintenance functions
- ATP + H2O → ADP + H+ + Phosphate in the cytosol. Nucleoside-triphosphatase (ATP) (EC 3.6.1.15, 3.6.1.3, 3.6.1.5, 3.6.1.8, 3.6.3.1, 3.6.3.10, 3.6.3.11, 3.6.3.12, 3.6.3.14, 3.6.3.15, 3.6.3.16, 3.6.3.17, 3.6.3.18, 3.6.3.19, 3.6.3.2, 3.6.3.20, 3.6.3.21, 3.6.3.22, 3.6.3.23, 3.6.3.24, 3.6.3.25, 3.6.3.26, 3.6.3.27, 3.6.3.28, 3.6.3.29, 3.6.3.3, 3.6.3.30, 3.6.3.31, 3.6.3.32, 3.6.3.33, 3.6.3.34, 3.6.3.35, 3.6.3.36, 3.6.3.37, 3.6.3.38, 3.6.3.39, 3.6.3.4, 3.6.3.40, 3.6.3.41, 3.6.3.42, 3.6.3.43, 3.6.3.44, 3.6.3.46, 3.6.3.47, 3.6.3.48, 3.6.3.49, 3.6.3.5, 3.6.3.50, 3.6.3.51, 3.6.3.52, 3.6.3.53, 3.6.3.54, 3.6.3.6, 3.6.3.7, 3.6.3.8, 3.6.3.9, 3.6.4.1, 3.6.4.10, 3.6.4.11, 3.6.4.12, 3.6.4.13, 3.6.4.2, 3.6.4.3, 3.6.4.4, 3.6.4.5, 3.6.4.6, 3.6.4.7, 3.6.4.8, 3.6.4.9), encoded by k141_232352_flag_1_multi_4_0000_len_2323_4 or k141_96468_flag_1_multi_4_0000_len_5832_3.
- ATP + H2O → ADP + H+ + Phosphate in the cytosol. ATP maintenance requirement (EC 3.6.1.15, 3.6.1.3, 3.6.1.5), no gene assigned.

Photorespiration/Glyoxylate Degredation
- H+ + Oxalate → CO2 + Formate in the cytosol. Oxalate decarboxylase (EC 4.1.1.2), encoded by k141_437785_flag_1_multi_3_0000_len_2665_2.

Vitamin B6 metabolism
- 2-Oxoglutarate + Pyridoxamine 5'-phosphate → D-Glutamate + Pyridoxal 5'-phosphate in the cytosol. P52O, no gene assigned.

Propanoate metabolism
- ATP + Bicarbonate + Propanoyl-CoA → ADP + H+ + (S)-Methylmalonyl-CoA + Phosphate in the cytosol. Propionyl-CoA carboxylase (EC 6.4.1.3), encoded by k141_392814_flag_1_multi_4_0000_len_3094_1.

Vitamins and Cofactor Biosynthesis
- D-4'-Phosphopantothenate + CTP + L-Cysteine → N-((R)-4-Phosphopantothenoyl)-L-cysteine + CDP + H+ + Phosphate in the cytosol. Phosphopantothenate-cysteine ligase (EC 6.3.2.5), encoded by k141_229469_flag_1_multi_4_0000_len_4048_5.
- 3 FAD + Protoporphyrinogen IX → 3 FADH2 + Protoporphyrin in the cytosol. Protoporphyrinogen oxidase (anaerobic, FAD), no gene assigned.

Purine metabolism (De novo)
- ATP + 2-(Formamido)-N1-(5-phospho-D-ribosyl)acetamidine → ADP + 5-amino-1-(5-phospho-D-ribosyl)imidazole + Phosphate + H+ in the cytosol. Phosphoribosylformylglycinamidine cyclo-ligase (EC 6.3.3.1), no gene assigned.

Pyrimidine metabolism
- Cytosine + Alpha-D-Ribose 1-phosphate ⇌ Cytidine + Phosphate in the cytosol. Pyrimidine-nucleoside phosphorylase (cytosine) (EC 2.4.2.2), no gene assigned.

Raffinose Metabolism
- H2O + Raffinose → D-Fructose + Melibiose in the cytosol. Raffinose hydrolyzing enzyme (EC 3.2.1.26), encoded by k141_454367_flag_1_multi_3_0000_len_1648_2.

SUC transport
- ATP [cytosol] + H2O [cytosol] + Sucrose [extracellular space] → ADP [cytosol] + H+ [cytosol] + Phosphate [cytosol] + Sucrose [cytosol]. Sucrose transport in via ABC transport, no gene assigned.

Phosphate and sulfur
- 3 H2O + Hydrogen sulfide + 3 NADP+ ⇌ 5 H+ + 3 NADPH + Sulfite in the cytosol. Sulfite reductase  NADPH2 (EC 1.8.1.2), no gene assigned.

Transport of unknown mechanism
- Thiamin [extracellular space] ⇌ Thiamin [cytosol]. Thiamine transprot (passive - red blood cell), no gene assigned.

Tryptophan metabolism
- 2-Oxoglutarate + L-Tryptophan ⇌ L-Glutamate + Indolepyruvate in the cytosol. Tryptophan transaminase (EC 2.6.1.27), encoded by k141_97490_flag_1_multi_3_0000_len_1715_2.

Aminosugar metabolism
- UDP-N-acetyl-D-glucosamine ⇌ UDP-N-acetyl-D-galactosamine in the cytosol. UDP-N-acetylglucosamine 4-epimerase (EC 5.1.3.2, 5.1.3.7), encoded by k141_612726_flag_1_multi_4_0000_len_2398_2.

Amino sugar and nucleotide sugar metabolism
- H+ + NADH + UDP-N-acetyl-3-O-(1-carboxyvinyl)-D-glucosamine → NAD+ + UDP-N-acetylmuramate in the cytosol. UAGHD, no gene assigned.

Nucleotides and nucleic acids
- 2 H2O + O2 + Urate → Allantoin + CO2 + Hydrogen peroxide in the cytosol. Uricase (EC 1.7.3.3), no gene assigned.

Porphyrin and chlorophyll metabolism
- 2 Iron (Fe3+) + NADH → 2 Fe2+ + H+ + NAD+ in the cytosol. Transferrin: NAD+ oxidoreductase, no gene assigned.